Pathway: Lysine biosynthesis - Oceanimonas sp. AH20CE76
KEGG pathway ocj00300
Organism: Oceanimonas sp. AH20CE76 (Prokaryotes > Bacteria > other Gammaproteobacteria > Oceanimonas)
Projected from a reference pathway through KEGG orthologs, so not all of it need apply to this organism.
Only part of this genome's gene assignments is listed here.
Class: Metabolism > Amino acid metabolism

Lysine biosynthesis, succinyl-DAP pathway, aspartate => lysine (module M00016, complete in this genome)
1) L-Aspartate => 4-Phospho-L-aspartate. ATP + L-Aspartate <=> ADP + 4-Phospho-L-aspartate (R00480, EC 2.7.2.4). Catalysed by bifunctional aspartokinase / homoserine dehydrogenase 1: thrA (N2M06_10450).
2) 4-Phospho-L-aspartate => L-Aspartate 4-semialdehyde. L-Aspartate 4-semialdehyde + Orthophosphate + NADP+ <=> 4-Phospho-L-aspartate + NADPH + H+ (R02291, EC 1.2.1.11). Catalysed by aspartate-semialdehyde dehydrogenase: asd (N2M06_04640).
3) L-Aspartate 4-semialdehyde => (2S,4S)-4-Hydroxy-2,3,4,5-tetrahydrodipicolinate. Reaction R10147.
4) (2S,4S)-4-Hydroxy-2,3,4,5-tetrahydrodipicolinate => 2,3,4,5-Tetrahydrodipicolinate. 2,3,4,5-Tetrahydrodipicolinate + NAD+ + H2O <=> (2S,4S)-4-Hydroxy-2,3,4,5-tetrahydrodipicolinate + NADH + H+ (R04198, EC 1.17.1.8). Catalysed by 4-hydroxy-tetrahydrodipicolinate reductase: dapB (N2M06_09845). Alternatively: 2,3,4,5-Tetrahydrodipicolinate + NADP+ + H2O <=> (2S,4S)-4-Hydroxy-2,3,4,5-tetrahydrodipicolinate + NADPH + H+ (R04199, EC 1.17.1.8). Catalysed by 4-hydroxy-tetrahydrodipicolinate reductase: dapB.
5) 2,3,4,5-Tetrahydrodipicolinate => N-Succinyl-2-L-amino-6-oxoheptanedioate. Succinyl-CoA + 2,3,4,5-Tetrahydrodipicolinate + H2O <=> CoA + N-Succinyl-2-L-amino-6-oxoheptanedioate (R04365, EC 2.3.1.117). Catalysed by 2,3,4,5-tetrahydropyridine-2,6-dicarboxylate N-succinyltransferase: dapD (N2M06_10745).
6) N-Succinyl-2-L-amino-6-oxoheptanedioate <=> N-Succinyl-LL-2,6-diaminoheptanedioate. N-Succinyl-LL-2,6-diaminoheptanedioate + 2-Oxoglutarate <=> N-Succinyl-2-L-amino-6-oxoheptanedioate + L-Glutamate (R04475, EC 2.6.1.17). Catalysed by acetylornithine/N-succinyldiaminopimelate aminotransferase: N2M06_04115.
7) N-Succinyl-LL-2,6-diaminoheptanedioate => LL-2,6-Diaminoheptanedioate. N-Succinyl-LL-2,6-diaminoheptanedioate + H2O <=> Succinate + LL-2,6-Diaminoheptanedioate (R02734, EC 3.5.1.18). Catalysed by succinyl-diaminopimelate desuccinylase: dapE (N2M06_05935).
8) LL-2,6-Diaminoheptanedioate <=> meso-2,6-Diaminoheptanedioate (R02735, EC 5.1.1.7). Catalysed by diaminopimelate epimerase: dapF (N2M06_00500).
9) meso-2,6-Diaminoheptanedioate => L-Lysine. Reaction R00451.

Further reactions
meso-2,6-Diaminoheptanedioate => UDP-N-acetylmuramoyl-L-alanyl-gamma-D-glutamyl-meso-2,6-diaminopimelate. ATP + UDP-N-acetylmuramoyl-L-alanyl-D-glutamate + meso-2,6-Diaminoheptanedioate <=> ADP + Orthophosphate + UDP-N-acetylmuramoyl-L-alanyl-gamma-D-glutamyl-meso-2,6-diaminopimelate (R02788, EC 6.3.2.13). Catalysed by UDP-N-acetylmuramoyl-L-alanyl-D-glutamate--2,6-diaminopimelate ligase: murE (N2M06_14150).
UDP-N-acetylmuramoyl-L-alanyl-gamma-D-glutamyl-meso-2,6-diaminopimelate => UDP-N-acetylmuramoyl-L-alanyl-D-glutamyl-6-carboxy-L-lysyl-D-alanyl-D-alanine. ATP + UDP-N-acetylmuramoyl-L-alanyl-gamma-D-glutamyl-meso-2,6-diaminopimelate + D-Alanyl-D-alanine <=> ADP + Orthophosphate + UDP-N-acetylmuramoyl-L-alanyl-D-glutamyl-6-carboxy-L-lysyl-D-alanyl-D-alanine (R04617, EC 6.3.2.10). Catalysed by UDP-N-acetylmuramoyl-tripeptide--D-alanyl-D-alanine ligase: murF (N2M06_14145).
L-Homoserine <=> L-Aspartate 4-semialdehyde. L-Homoserine + NAD+ <=> L-Aspartate 4-semialdehyde + NADH + H+ (R01773, EC 1.1.1.3). Catalysed by bifunctional aspartokinase / homoserine dehydrogenase 1: thrA.
L-Homoserine <=> L-Aspartate 4-semialdehyde. L-Homoserine + NADP+ <=> L-Aspartate 4-semialdehyde + NADPH + H+ (R01775, EC 1.1.1.3). Catalysed by bifunctional aspartokinase / homoserine dehydrogenase 1: thrA.

Modules complete in this genome
Lysine biosynthesis, succinyl-DAP pathway, aspartate => lysine (M00016)
